One subsystem of 6C06 (sirno/niche_expansion_data), a genome-scale metabolic model of an organism or community that the file does not name: 5 reactions and 2 genes.
The model file names no subsystems; reactions are grouped by the subsystem or pathway that their identifiers have in BiGG, VMH, KEGG or MetaCyc, so a group may be only a fragment of its pathway.

- FADH2 + O2 + 4-Hydroxyphenylacetate → FAD + H2O + 3-4-Dihydroxyphenylacetate in the cytosol. 4 hydroxyphenylacetate 3 monooxygenase FADH2 (EC 1.14.14.9), encoded by SEED_fig_67572_6_peg_2927.
- O2 + 3-4-Dihydroxyphenylacetate → H+ + 2-Hydroxy-5-carboxymethylmuconate-Semialdehyde in the cytosol. 3 4 dihydroxyphenylacetate 2 3 dioxygenase (EC 1.13.11.15), no gene assigned.
- H2O + NAD+ + 2-Hydroxy-5-carboxymethylmuconate-Semialdehyde → 2 H+ + NADH + 5-Carboxymethyl-2-hydroxymuconate in the cytosol. 4 carboxy 2 hydroxymuconate 6 semialdehyde dehydrogenase (EC 1.2.1.60), no gene assigned.
- H+ + NADH + O2 + 4-Hydroxyphenylacetate → H2O + NAD+ + 3-4-Dihydroxyphenylacetate in the cytosol. 4 hydroxyphenylacetate 3 monooxygenase nadh (EC 1.14.14.9), encoded by SEED_fig_67572_6_peg_2927.
- H+ + 5-Carboxy-2-oxohept-3-enedioate → CO2 + 2-Hydroxyhepta-2-4-dienedioate in the cytosol. 5 carboxy 2 oxohept 3 enedioate decarboxylation, encoded by SEED_fig_67572_6_peg_441.

Subsystem: 4 hydroxyphenylacetate catabolism